Purine metabolism in an organism or community that the file does not name
Subsystem of SRR9219895.asm1 (Gibbons-Lab/2021_microbiome_course_data), a genome-scale metabolic model of an organism or community that the file does not name. It holds 15 reactions and 10 genes.
The model file names no subsystems; reactions are grouped by the subsystem or pathway that their identifiers have in BiGG, VMH, KEGG or MetaCyc, so a group may be only a fragment of its pathway.

- DGDP + H+ + Phosphoenolpyruvate => DGTP + Pyruvate in the cytosol. DGTP:pyruvate 2-O-phosphotransferase, cytosol (EC 2.7.1.40), encoded by k141_61_1.
- ATP + Reduced FMN => DATP + FMN C17H19N4O9P + H2O in the cytosol. ANTDR, encoded by k141_132_2.
- ADP + ATP + 4 H+ => P1,P3-Bis(5-adenosyl) triphosphate + Diphosphate in the cytosol. AP3S, encoded by k141_140_1.
- H2O + P1,P3-Bis(5-adenosyl) triphosphate => ADP + AMP + 5 H+ in the cytosol. TPHAP, no gene assigned.
- Allantoate + H2O <=> (-)-Ureidoglycolate + Urea in the cytosol. ATAH_1, encoded by k141_47_26.
- ATP + Deoxyadenosine => ADP + DAMP + H+ in the cytosol. Deoxyadenosine kinase (EC 2.7.1.145, 2.7.1.74, 2.7.1.76), encoded by k141_85_23.
- ATP + Deoxyguanosine => ADP + DGMP + H+ in the cytosol. Deoxyguanosine kinase (EC 2.7.1.113, 2.7.1.145, 2.7.1.74), encoded by k141_187_28 or k141_85_23.
- ATP + GTP + 6 H+ => AMP + PppGpp in the cytosol. GDPDPKE, encoded by k141_171_38 or k141_6_28.
- H2O + PppGpp => 8 H+ + Phosphate + Guanosine 3',5'-bis(diphosphate) in the cytosol. GDTPR, encoded by k141_171_38.
- H2O + PppGpp => GTP + 7 H+ + Diphosphate in the cytosol. PPGPPDPE, encoded by k141_6_28.
- Guanosine + H2O => Guanine + D-Ribose in the cytosol. Ribosylpyrimidine nucleosidase (EC 3.2.2.1, 3.2.2.8), encoded by k141_110_4.
- ATP + IDP <=> ADP + ITP in the cytosol. Nucleoside diphosphate kinase  ATPIDP (EC 2.7.4.6), encoded by k141_26_37.
- 2-Deoxy-D-ribose 1-phosphate + 2 H+ <=> 2-deoxy-alpha-D-ribose 1-phosphate in the cytosol. R1PI, no gene assigned.
- Reduced FMN + GTP => DGTP + FMN C17H19N4O9P + H2O in the cytosol. RNTR2_2, encoded by k141_132_2.
- DADP + H+ + Phosphoenolpyruvate => DATP + Pyruvate in the cytosol. DATP:pyruvate O2-phosphotransferase Purine metabolism EC:2.7.1.40, encoded by k141_61_1.